120 (SBRG/bigg_models): Oxidative Phosphorylation
Organism: an organism or community that the file does not name
49 reactions and 90 genes.

- 4 H+ [periplasm] + ADP [cytosol] + Phosphate [cytosol] <-> 3 H+ [cytosol] + H2O [cytosol] + ATP [cytosol]. ATP synthase (four protons for one ATP) (periplasm) (EC 3.6.3.14), encoded by ((c4664 and c4665 and c4666) and (c4657 and c4658 and c4659 and c4660 and c4662) and c4667) or ((c4664 and c4665 and c4666) and (c4657 and c4658 and c4659 and c4660 and c4662)).
- L-Carnitine + gamma-butyrobetainyl-CoA <-> gamma-butyrobetaine + L-Carnitinyl-CoA in the cytosol. Gamma-butyrobetainyl-CoA: carnitine CoA transferase (EC 2.8.3.21), encoded by c0047.
- L-Carnitinyl-CoA <-> D-carnitinyl-CoA in the cytosol. Carnitine-CoA racemase (EC 5.1.1), encoded by c0045.
- L-Carnitine + crotonobetainyl-CoA <-> L-Carnitinyl-CoA + crotonobetaine in the cytosol. Crotonobetainyl-CoA: carnitine CoA transferase (EC 2.8.3.21), encoded by c0047.
- L-Carnitinyl-CoA <-> H2O + crotonobetainyl-CoA in the cytosol. Carnityl-CoA dehydratse (EC 4.2.1.149), encoded by c0045.
- ATP + CoA + crotonobetaine -> crotonobetainyl-CoA + ADP + Phosphate in the cytosol. Crotonobetaine-CoA Ligase, encoded by c0046.
- L-Carnitine + ATP + CoA -> L-Carnitinyl-CoA + Phosphate + ADP in the cytosol. Carnitine-CoA Ligase, encoded by c0046.
- ATP + CoA + D-Carnitine -> D-carnitinyl-CoA + ADP + Phosphate in the cytosol. D-Carnitine-CoA Ligase, encoded by c0046.
- 0.5 O2 [cytosol] + Ubiquinol-8 [cytosol] + 2 H+ [cytosol] -> Ubiquinone-8 [cytosol] + 2 H+ [periplasm] + H2O [cytosol]. Cytochrome oxidase bd (ubiquinol-8: 2 protons) (periplasm), encoded by (c1119 and c1120) or (c0811 and c0812).
- 0.5 O2 [cytosol] + Ubiquinol-8 [cytosol] + 4 H+ [cytosol] -> Ubiquinone-8 [cytosol] + 4 H+ [periplasm] + H2O [cytosol]. Cytochrome oxidase bo3 (ubiquinol-8: 4 protons) (periplasm), encoded by c0540 and c0541 and c0542 and c0543.
- Ubiquinone-8 [cytosol] + Formate [periplasm] + 2 H+ [cytosol] -> CO2 [periplasm] + H+ [periplasm] + Ubiquinol-8 [cytosol]. Formate dehydrogenase (quinone-8) (periplasm), encoded by (c4842 and c4843 and c5623) or (c5623 and c1906 and c1907).
- Glycerol 3-phosphate + Ubiquinone-8 -> Ubiquinol-8 + Dihydroxyacetone phosphate in the cytosol. Glycerol-3-phosphate dehydrogenase (ubiquinone-8), encoded by (c2782 and c2783 and c2784) or c4203.
- Ubiquinone-8 [cytosol] + D-Glucose [periplasm] + H2O [periplasm] -> H+ [periplasm] + Ubiquinol-8 [cytosol] + D-Gluconate [periplasm]. Glucose dehydrogenase (ubiquinone-8 as acceptor) (periplasm), encoded by c0153 or c0922.
- Ubiquinone-8 [cytosol] + H2 [cytosol] + 2 H+ [cytosol] -> 2 H+ [periplasm] + Ubiquinol-8 [cytosol]. Hydrogenase (ubiquinone-8: 2 protons) (periplasm), encoded by (c1113 and c1114 and c1115) or (c3731 and c3732 and c3733 and c3734) or (c3279 and c3280 and c3281 and c3282 and c3283 and c3284).
- L-Lactate + Ubiquinone-8 -> Ubiquinol-8 + Pyruvate in the cytosol. L-LACD2, encoded by c4427 or (c0422 and c0423 and c0424).
- Ubiquinone-8 + Pyruvate + H2O -> CO2 + Acetate + Ubiquinol-8 in the cytosol. Pyruvate oxidase, encoded by c1004.
- D-Lactate + Ubiquinone-8 -> Pyruvate + Ubiquinol-8 in the cytosol. D-lactate dehydrogenase, encoded by c2664.
- Ubiquinone-8 [cytosol] + 4 H+ [cytosol] + NADH [cytosol] -> NAD+ [cytosol] + Ubiquinol-8 [cytosol] + 3 H+ [periplasm]. NADH dehydrogenase (ubiquinone-8 & 3 protons) (periplasm) (EC 1.6.5.3), encoded by c2817 and c2818 and c2819 and c2820 and c2821 and c2822 and c2823 and c2824 and c2825 and c2826 and c2827 and c2828 and c2829.
- Ubiquinone-8 + NADH + H+ -> NAD+ + Ubiquinol-8 in the cytosol. NADH dehydrogenase (ubiquinone-8 ), encoded by c1382.
- NADPH + H+ + Ubiquinone-8 -> NADP+ + Ubiquinol-8 in the cytosol. NADPH Quinone Reductase (Ubiquinone-8), encoded by c3768.
- NADPH + NAD+ -> NADH + NADP+ in the cytosol. NAD transhydrogenase (EC 1.6.1.1, 1.6.1.2, 1.6.1.3), encoded by c4923 or (c1994 and c1995).
- Nitrate [cytosol] + 2 H+ [cytosol] + Ubiquinol-8 [cytosol] -> Ubiquinone-8 [cytosol] + 2 H+ [periplasm] + Nitrite [cytosol] + H2O [cytosol]. Nitrate reductase (Ubiquinol-8) (periplasm), encoded by (c1897 and c1898 and c1686 and c1685) or (c1685 and c1686 and c1687 and c1688).
- 5 H+ + Nitrite + 3 NADH -> 3 NAD+ + Ammonium + 2 H2O in the cytosol. Nitrite Reductase (NADH) (EC 1.7.1.15, 1.7.1.4), encoded by c4141 and c4142.
- ATP + Diphosphate <-> ADP + Inorganic triphosphate in the cytosol. PPK2r, encoded by c3019.
- ATP + Phosphate <-> ADP + Diphosphate in the cytosol. PPKr, encoded by c3019.
- 2 O2 + Ubiquinol-8 -> 2 H+ + Ubiquinone-8 + 2 Superoxide anion in the cytosol. Quinol monooxygenase (Ubiquinol-8), encoded by c3769.
- Ubiquinone-8 + Succinate -> Ubiquinol-8 + Fumarate in the cytosol. Succinate dehydrogenase (irreversible), encoded by c0798 and c0800 and c0801 and c0802.
- NADH [cytosol] + NADP+ [cytosol] + 2 H+ [periplasm] -> NADPH [cytosol] + NAD+ [cytosol] + 2 H+ [cytosol]. NAD(P) transhydrogenase (periplasm) (EC 1.6.1.1), encoded by c1994 and c1995.
- NADPH + Oxidized thioredoxin + H+ -> Reduced thioredoxin + NADP+ in the cytosol. Thioredoxin reductase (NADPH) (EC 1.6.4.5, 1.8.1.9), encoded by (c4701 and c1025) or (c1025 and c3107).
- 0.5 O2 [cytosol] + Menaquinol 8 [cytosol] + 2 H+ [cytosol] -> Menaquinone 8 [cytosol] + 2 H+ [periplasm] + H2O [cytosol]. Cytochrome oxidase bd (menaquinol-8: 2 protons) (periplasm), encoded by c1119 and c1120.
- 2 H+ [cytosol] + Menaquinone 8 [cytosol] + Formate [periplasm] -> CO2 [periplasm] + H+ [periplasm] + Menaquinol 8 [cytosol]. Formate Dehydrogenase (menaquinone-8) (periplasm), encoded by (c5623 and c1906 and c1907) or (c4842 and c4843 and c5623).
- Menaquinol 8 + Dimethyl sulfoxide -> H2O + Menaquinone 8 + Dimethyl sulfide in the cytosol. Dimethyl sulfoxide reductase (Menaquinol 8), encoded by c1977 and c1977 and c1979 and c1981.
- Menaquinone 8 + Glycerol 3-phosphate -> Menaquinol 8 + Dihydroxyacetone phosphate in the cytosol. Glycerol-3-phosphate dehydrogenase (menaquinone-8), encoded by c2782 and c2783 and c2784.
- Nitrate [cytosol] + 2 H+ [cytosol] + Menaquinol 8 [cytosol] -> 2 H+ [periplasm] + Nitrite [cytosol] + H2O [cytosol] + Menaquinone 8 [cytosol]. Nitrate reductase (Menaquinol-8) (periplasm), encoded by (c1897 and c1898 and c1686 and c1685) or (c1685 and c1686 and c1687 and c1688).
- Menaquinone 8 [cytosol] + 2 H+ [cytosol] + H2 [cytosol] -> 2 H+ [periplasm] + Menaquinol 8 [cytosol]. Hydrogenase (menaquinone8: 2 protons) (periplasm), encoded by (c1113 and c1114 and c1115) or (c3731 and c3732 and c3733 and c3734).
- 2 O2 + Menaquinol 8 -> 2 H+ + 2 Superoxide anion + Menaquinone 8 in the cytosol. Quinol monooxygenase (menaquinol 8), encoded by c3769.
- L-Lactate + Menaquinone 8 -> Pyruvate + Menaquinol 8 in the cytosol. L-LACD3, encoded by c4427 or (c0422 and c0423 and c0424).
- H+ + Trimethylamine N-oxide + Menaquinol 8 -> H2O + Menaquinone 8 + trimethylamine in the cytosol. Trimethylamine N-oxide reductase (menaquinol 8), encoded by c1977 and c1977 and c1979 and c1981.
- NADH + H+ + Menaquinone 8 -> NAD+ + Menaquinol 8 in the cytosol. NADH dehydrogenase (menaquinone-8 & 0 protons), encoded by c1382.
- Menaquinol 8 [cytosol] + H+ [periplasm] + Trimethylamine N-oxide [periplasm] -> Menaquinone 8 [cytosol] + H2O [periplasm] + trimethylamine [periplasm]. Trimethylamine N-oxide reductase (menaquinol 8) (periplasm), encoded by c1132 and c1133.
- Menaquinone 8 [cytosol] + NADH [cytosol] + 4 H+ [cytosol] -> NAD+ [cytosol] + Menaquinol 8 [cytosol] + 3 H+ [periplasm]. NADH dehydrogenase (menaquinone-8 & 3 protons) (periplasm) (EC 1.6.5.3), encoded by c2817 and c2818 and c2819 and c2820 and c2821 and c2822 and c2823 and c2824 and c2825 and c2826 and c2827 and c2828 and c2829.
- Menaquinol 8 [cytosol] + Dimethyl sulfoxide [periplasm] -> Menaquinone 8 [cytosol] + H2O [periplasm] + Dimethyl sulfide [periplasm]. Dimethyl sulfoxide reductase (Menaquinol 8) (periplasm), no gene assigned.
- NADPH + H+ + Menaquinone 8 -> Menaquinol 8 + NADP+ in the cytosol. NADPH Quinone Reductase (Menaquinone-8), encoded by c3768.
- 2-Demethylmenaquinone 8 + Glycerol 3-phosphate -> Dihydroxyacetone phosphate + 2-Demethylmenaquinol 8 in the cytosol. Glycerol-3-phosphate dehydrogenase (demethylmenaquinone-8) (EC 1.1.99.5), encoded by c2782 and c2783 and c2784.
- H+ [periplasm] + 2-Demethylmenaquinol 8 [cytosol] + Trimethylamine N-oxide [periplasm] -> trimethylamine [periplasm] + H2O [periplasm] + 2-Demethylmenaquinone 8 [cytosol]. Trimethylamine N-oxide reductase (demethylmenaquinol 8) (periplasm), encoded by c1132 and c1133.
- 2 H+ [cytosol] + 2-Demethylmenaquinone 8 [cytosol] + H2 [cytosol] -> 2-Demethylmenaquinol 8 [cytosol] + 2 H+ [periplasm]. Hydrogenase (Demethylmenaquinone-8: 2 protons) (periplasm) (EC 1.18.99.1), encoded by (c1113 and c1114 and c1115) or (c3731 and c3732 and c3733 and c3734).
- 4 H+ [cytosol] + 2-Demethylmenaquinone 8 [cytosol] + NADH [cytosol] -> NAD+ [cytosol] + 2-Demethylmenaquinol 8 [cytosol] + 3 H+ [periplasm]. NADH dehydrogenase (demethylmenaquinone-8 & 3 protons) (periplasm) (EC 1.6.5.3), encoded by c2817 and c2818 and c2819 and c2820 and c2821 and c2822 and c2823 and c2824 and c2825 and c2826 and c2827 and c2828 and c2829.
- NADH + 2-Demethylmenaquinone 8 + H+ -> NAD+ + 2-Demethylmenaquinol 8 in the cytosol. NADH dehydrogenase (demethylmenaquinone-8 & 0 protons), encoded by c1382.
- NADPH + 2-Demethylmenaquinone 8 + H+ -> NADP+ + 2-Demethylmenaquinol 8 in the cytosol. NADPH Quinone Reductase (2-Demethylmenaquinone-8), encoded by c3768.